KBase model GCF_000006845.1: Citric Acid Cycle
Organism: Neisseria gonorrhoeae FA 1090
3 reactions and 5 genes.
The model file names no subsystems; reactions are grouped by the subsystem or pathway that their identifiers have in BiGG, VMH, KEGG or MetaCyc, so a group may be only a fragment of its pathway.

reaction | equation | compartment | EC | gene rule | PMID
rxn08528_c0: fumarate reductase | Fumarate + 2-Demethylmenaquinol 8 <=> Succinate + 2-Demethylmenaquinone 8 | cytosol | 1.3.99.1 | NGO0921 or (NGO0922 and NGO0923) or (NGO0921 and NGO0920) | -
rxn08527_c0: fumarate reductase | Fumarate + Menaquinol 8 <=> Succinate + Menaquinone 8 | cytosol | 1.3.99.1 | NGO0921 or (NGO0922 and NGO0923) or (NGO0921 and NGO0920) | -
rxn08901_c0: Malate dehydrogenase (menaquinone 8 as acceptor) | L-Malate + Menaquinone 8 => Oxaloacetate + Menaquinol 8 | cytosol | 1.1.99.16 | NGO1980 | -